Achromobacter xylosoxidans GCA_001566985.1 (cristalzucsd/Achromobacter_xylosoxidans), a genome-scale metabolic model of Achromobacter xylosoxidans: subsystems with one or two reactions
The model file names no subsystems; reactions are grouped by the subsystem or pathway that their identifiers have in BiGG, VMH, KEGG or MetaCyc, so a group may be only a fragment of its pathway.

Butanoate metabolism
- H2O + CO2 ⇌ H+ + Bicarbonate in the cytoplasm. HCO3 equilibration reaction (EC 4.2.1.1), encoded by G_KXJ63699__46__1 or G_KXJ67151__46__1.

Nucleotides and nucleic acids
- O2 + 2 H2O + Urate → Hydrogen peroxide + CO2 + Allantoin in the cytoplasm. Uricase (EC 1.7.3.3), encoded by G_KXJ67373__46__1.

Sulfite metabolism
- Hydrogen cyanide + Thiosulfate → Thiocyanate + H+ + Sulfite in the cytoplasm. Cyanide sulfurtransferase (EC 2.8.1.1), encoded by G_KXJ67503__46__1.

ROS Detoxification
- 2 H+ + 2 Superoxide anion → O2 + Hydrogen peroxide in the cytoplasm. Superoxide dismutase (EC 1.15.1.1), encoded by G_KXJ64605__46__1 or G_KXJ65740__46__1.
- 2 Hydrogen peroxide → O2 + 2 H2O in the cytoplasm. Catalase (EC 1.11.1.21, 1.11.1.6), encoded by G_KXJ62621__46__1 or G_KXJ62621__46__1 or G_KXJ66446__46__1 or G_KXJ66446__46__1.

Other Amino Acid Metabolism
- NAD+ + Choline → H+ + Betaine aldehyde + NADH in the cytoplasm. Choline dehydrogenase (EC 1.1.1.1), encoded by G_KXJ62731__46__1 or G_KXJ63989__46__1 or G_KXJ63245__46__1 or G_KXJ66410__46__1.

Alternate Carbon
- S-Adenosyl-L-methionine + Trans-Aconitate → S-Adenosyl-L-homocysteine + E-3-carboxy-2-pentenedioate 6-methyl ester in the cytoplasm. Trans-aconitate methyltransferase (EC 2.1.1.144), encoded by G_KXJ65883__46__1.
- Trans-Aconitate ⇌ Cis-Aconitate in the cytoplasm. Aconitate isomerase (spontaneous) (EC 5.3.3.7), spontaneous (no gene).

Biomass and maintenance functions
- ATP + H2O → H+ + ADP + Phosphate in the cytoplasm. ATP maintenance requirement (EC 3.6.1.5, 3.6.3.34, 3.6.3.20, 3.6.3.53, 3.6.3.8, 3.6.3.32, 3.6.4.12, 3.6.3.48, 3.6.3.40, 3.6.3.9, 3.6.3.23, 3.6.3.22, 3.6.3.54, 3.6.3.1, 3.6.1.8, 3.6.3.29, 3.6.3.17, 3.6.3.50, 3.6.3.39, 3.6.3.19, 3.6.3.4, 3.6.3.35, 3.6.3.16, 3.6.4.4, 3.6.3.37, 3.6.4.8, 3.6.3.31, 3.6.3.6, 3.6.4.5, 3.6.3.52, 3.6.3.2, 3.6.3.14, 3.6.3.51, 3.6.3.25, 3.6.3.38, 3.6.3.33, 3.6.3.43, 3.6.4.10, 3.6.4.13, 3.6.3.3, 3.6.3.10, 3.6.3.24, 3.6.3.44, 3.6.3.15, 3.6.3.5, 3.6.1.3, 3.6.1.15, 3.6.4.2, 3.6.4.3, 3.6.3.42, 3.6.3.11, 3.6.3.28, 3.6.3.30, 3.6.4.1, 3.6.4.11, 3.6.3.47, 3.6.4.6, 3.6.3.36, 3.6.3.21, 3.6.3.12, 3.6.3.18, 3.6.3.26, 3.6.3.27, 3.6.3.7, 3.6.4.9, 3.6.4.7, 3.6.3.46, 3.6.3.41, 3.6.3.49), no gene assigned.
- ATP + H2O → H+ + ADP + Phosphate in the cytoplasm. Nucleoside-triphosphatase (ATP) (EC 3.6.1.5, 3.6.3.34, 3.6.3.20, 3.6.3.53, 3.6.3.8, 3.6.3.32, 3.6.4.12, 3.6.3.48, 3.6.3.40, 3.6.3.9, 3.6.3.23, 3.6.3.22, 3.6.3.54, 3.6.3.1, 3.6.1.8, 3.6.3.29, 3.6.3.17, 3.6.3.50, 3.6.3.39, 3.6.3.19, 3.6.3.4, 3.6.3.35, 3.6.3.16, 3.6.4.4, 3.6.3.37, 3.6.4.8, 3.6.3.31, 3.6.3.6, 3.6.4.5, 3.6.3.52, 3.6.3.2, 3.6.3.14, 3.6.3.51, 3.6.3.25, 3.6.3.38, 3.6.3.33, 3.6.3.43, 3.6.4.10, 3.6.4.13, 3.6.3.3, 3.6.3.10, 3.6.3.24, 3.6.3.44, 3.6.3.15, 3.6.3.5, 3.6.1.3, 3.6.1.15, 3.6.4.2, 3.6.4.3, 3.6.3.42, 3.6.3.11, 3.6.3.28, 3.6.3.30, 3.6.4.1, 3.6.4.11, 3.6.3.47, 3.6.4.6, 3.6.3.36, 3.6.3.21, 3.6.3.12, 3.6.3.18, 3.6.3.26, 3.6.3.27, 3.6.3.7, 3.6.4.9, 3.6.4.7, 3.6.3.46, 3.6.3.41, 3.6.3.49), encoded by G_KXJ67460__46__1 or G_KXJ64925__46__1.

Selenoamino acid metabolism
- ATP + H2O + Selenide → Phosphate + AMP + Selenophosphate in the cytoplasm. Selenophosphate synthase (EC 2.7.9.3), encoded by G_KXJ65549__46__1.

Cofactor and Prosthetic Group Metabolism
- Hydrogen peroxide + Reduced thioredoxin → Oxidized thioredoxin + 2 H2O in the cytoplasm. Hydrogen peroxide reductase (thioredoxin) (EC 1.11.1.15, 1.11.1.16), encoded by (G_KXJ65104__46__1 and G_KXJ65105__46__1) or G_KXJ67724__46__1 or G_KXJ63781__46__1 or G_KXJ64075__46__1 or G_KXJ64629__46__1 or G_KXJ64091__46__1.

Iron uptake and metabolism
- 2 Flavodoxin semi oxidized + NADPH → 2 Flavodoxin reduced + H+ + NADP+ in the cytoplasm. Flavodoxin reductase (NADPH), encoded by G_KXJ65136__46__1.

Benzoate degradation
- 3-Oxoadipyl-CoA + CoA → Acetyl-CoA + Succinyl-CoA in the cytoplasm. 3-oxoadipyl-CoA thiolase (EC 2.3.1.16, 2.3.1.174), encoded by G_KXJ66535__46__1 or G_KXJ64175__46__1 or G_KXJ66715__46__1 or G_KXJ66719__46__1 or G_KXJ66645__46__1 or G_KXJ64608__46__1.

Glutathione metabolism
- 2 Reduced glutathione + Hydrogen peroxide → 2 H2O + Oxidized glutathione in the cytoplasm. Glutathione peridoxase (EC 1.11.1.9), encoded by G_KXJ63781__46__1.

Valine, leucine and isoleucine degradation
- ATP + Bicarbonate + 3-Methylbut-2-enoyl-CoA → H+ + ADP + Phosphate + 3-Methylglutaconyl-CoA in the cytoplasm. Methylcrotonoyl-CoA carboxylase (EC 6.4.1.4), encoded by G_KXJ66533__46__1 and G_KXJ66534__46__1.
- NAD+ + 4-Methyl-2-oxopentanoate + CoA ⇌ NADH + CO2 + Isovaleryl-CoA in the cytoplasm. 2-oxoisovalerate dehydrogenase (acylating; 4-methyl-2-oxopentaoate) (EC 1.2.1, 1.2.1.25), encoded by G_KXJ64382__46__1 and G_KXJ64384__46__1 and G_KXJ64381__46__1 and G_KXJ64382__46__1.

Terpenoid backbone biosynthesis
- Hydroxymethylglutaryl CoA → Acetyl-CoA + Acetoacetate in the cytoplasm. Hydroxymethylglutaryl-CoA lyase (EC 4.1.3.4), encoded by G_KXJ67048__46__1.